pyrimidine deoxyribonucleosides degradation in Veillonella parvula DSM 2008
Subsystem of Generated by homology with MetaCyc database (JunGeng/Microbiota-D3), a genome-scale metabolic model of Veillonella parvula DSM 2008. It holds 3 reactions and 2 genes.

1. 2'-deoxycytidine deaminase (CYTIDEAM-RXN), EC 3.5.4.5
   2'-deoxycytidine + H+ + H2O → ammonium + 2'-deoxyuridine  (system)
   Genes: CKV63_RS02055
   Rhea 13434; KEGG R02485

2. uracil phosphorylase;2'-deoxyuridine phosphorylase (URA-PHOSPH-RXN), EC 2.4.2.3, 2.4.2.2
   2'-deoxyuridine + phosphate ⇌ 2-deoxy-alpha-D-ribose 1-phosphate + uracil  (system)
   Genes: CKV63_RS02050
   Rhea 22827; KEGG R02484

3. thymidine phosphorylase (THYM-PHOSPH-RXN), EC 2.4.2.2, 2.4.2.4
   phosphate + thymidine ⇌ 2-deoxy-alpha-D-ribose 1-phosphate + thymine  (system)
   Genes: CKV63_RS02050
   Rhea 16040; KEGG R01570

Genes: CKV63_RS02055, CKV63_RS02050